Generated from BioCyc Pathway/Genome Database (bernardnguyen/RetSynth): mithramycin biosynthesis
Organism: an organism or community that the file does not name
17 reactions and 16 genes.

reaction | equation | compartment | EC | gene rule | PMID
RXN-13387 | 2-oxo-2-[4,5,7,10-tetrahydroxy-3-(3-oxobutanoyl)anthracen-2-yl]acetyl-[PKS-acp] + NADPH + H+ → (2S)-2-hydroxy-2-[4,5,7,10-tetrahydroxy-3-(3-oxobutanoyl)anthracen-2-yl]acetyl-[PKS-acp] + NADP+ | CCO-CYTOSOL | 1.1.1.- | G-15158 | -
(2S)-2-hydroxy-2-[4,5,7,10-tetrahydroxy-3-(3-oxobutanoyl)anthracen-2-yl]acetate cyclase | (2S)-2-hydroxy-2-[4,5,7,10-tetrahydroxy-3-(3-oxobutanoyl)anthracen-2-yl]acetyl-[PKS-acp] → (4S)-2-acetyl-3,4,8,10,11,12-hexahydroxy-1,4-dihydrotetracen-1-one + a polyketide synthase containing an [acp] domain + H+ | CCO-CYTOSOL | - | - | -
(4S)-2-acetyl-3,4,8,10,11,12-hexahydroxy-1,4-dihydrotetracen-1-one monooxygenase | (4S)-2-acetyl-3,4,8,10,11,12-hexahydroxy-1,4-dihydrotetracen-1-one + oxygen + 2 NADPH + 3 H+ → 4-demethylpremithracinone + H2O + 2 NADP+ | CCO-CYTOSOL | - | G-15159 | -
demethylpremithracinone O-methyltransferase | 4-demethylpremithracinone + S-adenosyl-L-methionine → premithracinone + S-adenosyl-L-homocysteine + H+ | CCO-CYTOSOL | 2.1.1.- | G-15160 | -
dTDP-D-olivose:premithramycinone D-olivosyltransferase | premithracinone + dTDP-alpha-D-olivose → premithramycin A1 + dTDP + H+ | CCO-CYTOSOL | 2.4.1.- | G-15162 | -
rxn04549 | premithramycin A1 + dTDP-beta-D-oliose → premithramycin A2 + dTDP + H+ | CCO-CYTOSOL | 2.4.1.- | G-15163 | -
rxn04550 | premithramycin A2 + dTDP-D-mycarose → 9-demethylpremithramycin A3 + dTDP + H+ | CCO-CYTOSOL | 2.4.1.- | G-15162 | -
rxn04551 | 9-demethylpremithramycin A3 + S-adenosyl-L-methionine → premithramycin A3 + S-adenosyl-L-homocysteine + H+ | CCO-CYTOSOL | 2.1.1.- | G-15161 | -
dTDP-D-olivose:premithramycin-A3 D-olivosyltransferase | premithramycin A3 + dTDP-alpha-D-olivose → 3A-deolivosylpremithramycin B + dTDP + H+ | CCO-CYTOSOL | 2.4.1.- | G-15164 | -
3A-deolivosylpremithramycin B:dTDP-D-olivose D-olivosyltransferase | 3A-deolivosylpremithramycin B + dTDP-alpha-D-olivose → premithramycin B + dTDP + H+ | CCO-CYTOSOL | 2.4.1.- | G-15165 | -
premithramycin B monooxygenase | premithramycin B + oxygen + NADPH + H+ → premithramycin B lactone + H2O + NADP+ | CCO-CYTOSOL | 1.14.13.- | G-15166 | -
RXN-13384 | premithramycin B lactone + H2O → mithramycin DK + CO2 | CCO-CYTOSOL | - | - | -
mithramycin dehydrogenase | mithramycin DK + NADPH + H+ → mithramycin + NADP+ | CCO-CYTOSOL | 1.1.1.- | G-15167 | -
RXN-13383 | a polyketide synthase containing an [acp] domain + acetyl-CoA + 9 malonyl-CoA + 9 H+ → 3,5,7,9,11,13,15,17,19-nonaoxoicosanoyl-[PKS-acp] + 9 CO2 + 10 CoA | CCO-CYTOSOL | 2.3.1.- | G-15170 and G-15169 and G-15168 | -
RXN-17999 | 3,5,7,9,11,13,15,17,19-nonaoxoicosanoyl-[PKS-acp] → 6-[5-hydroxy-3-oxo-2-(3,5,7-trioxooctanoyl)phenyl]-3,5-dioxohexanoyl-[PKS-acp] + H2O | CCO-CYTOSOL | 4.2.1.- | G-44653 | -
RXN-18000 | 6-[5-hydroxy-3-oxo-2-(3,5,7-trioxooctanoyl)phenyl]-3,5-dioxohexanoyl-[PKS-acp] → 2-[4,5,7,10-tetrahydroxy-3-(3-oxobutanoyl)anthracen-2-yl]acetyl-[PKS-acp] + 2 H2O | CCO-CYTOSOL | - | G-15173 | -
2-[4,5,7,10-tetrahydroxy-3-(3-oxobutanoyl)anthracen-2-yl]acetate monooxygenase | 2-[4,5,7,10-tetrahydroxy-3-(3-oxobutanoyl)anthracen-2-yl]acetyl-[PKS-acp] + oxygen → 2-oxo-2-[4,5,7,10-tetrahydroxy-3-(3-oxobutanoyl)anthracen-2-yl]acetyl-[PKS-acp] + H2O | CCO-CYTOSOL | 1.13.99.- | G-15157 | -